A KEGG organism pathway
Organism: Paenibacillus sp. FSL R7-0331 (Prokaryotes > Bacteria > Bacilli > Paenibacillus)
Derived from the reference map by orthology, which does not show that the pathway is active here.

Reaction sequence 1:
Step 1: Acetyl-CoA <=> Acetyl phosphate. Acetyl-CoA + Orthophosphate <=> CoA + Acetyl phosphate (R00230, EC 2.3.1.8). Catalysed by putative phosphotransacetylase: R70331_18090.
Step 2: Acetyl phosphate <=> Acetate. ATP + Acetate <=> ADP + Acetyl phosphate (R00315, EC 2.7.2.1). Catalysed by acetate kinase: R70331_20175.

Further reactions:
  Taurine + Pyruvate <=> Sulfoacetaldehyde + L-Alanine (R05652, EC 2.6.1.77). Catalysed by taurine-pyruvate aminotransferase: R70331_29910.
  L-Alanine <=> Pyruvate. L-Alanine + NAD+ + H2O <=> Pyruvate + Ammonia + NADH + H+ (R00396, EC 1.4.1.1). Catalysed by alanine dehydrogenase: R70331_01190, R70331_05755.

The pathway described above: Taurine and hypotaurine metabolism - Paenibacillus sp. FSL R7-0331
KEGG pathway paee00430
Class: Metabolism > Metabolism of other amino acids

Modules complete in this genome:
  Phosphate acetyltransferase-acetate kinase pathway, acetyl-CoA => acetate (M00579)
